Glycine, serine and threonine metabolism in Helicobacter pylori 26695-1
Subsystem of 1391726.3 (emmamglass/Bacterial_Pathogens_GENRE_Database), a genome-scale metabolic model of Helicobacter pylori 26695-1. It holds 17 reactions and 17 genes.
The model file names no subsystems; reactions are grouped by the subsystem or pathway that their identifiers have in BiGG, VMH, KEGG or MetaCyc, so a group may be only a fragment of its pathway.
Gene identifiers with a prefix, such as hpy:HP0822, appear to be sequence matches in KEGG and can belong to other species.

1. Homoserine Dehydrogenase, EC 1.1.1.3
   L-Homoserine + NAD <-> L-Aspartate4-semialdehyde + NADH + H+  (cytosol)
   Genes: hpy:HP0822

2. Homoserine Dehydrogenase, EC 1.1.1.3
   NADP + L-Homoserine <-> NADPH + H+ + L-Aspartate4-semialdehyde  (cytosol)
   Genes: hpy:HP0822

3. Aspartate-Semialdehyde Dehydrogenase, EC 1.2.1.11
   4-Phospho-L-aspartate + NADPH + H+ <-> NADP + Phosphate + L-Aspartate4-semialdehyde  (cytosol)
   Genes: kci:CKCE_0405 or hpy:HP1189

4. Creatine amidinohydrolase, EC 3.5.3.3
   Creatine + H2O -> Sarcosine + Urea  (cytosol)
   Genes: djj:COP05_06865 or mamo:A6B35_32655

5. Aspartate Kinase, EC 2.7.2.4
   ATP + L-Aspartate <-> ADP + 4-Phospho-L-aspartate  (cytosol)
   Genes: hpy:HP1229

6. L-O-Phosphoserine phosphohydrolase, EC 3.1.3.3
   phosphoserine + H2O -> Phosphate + L-Serine  (cytosol)
   Genes: hpy:HP0652

7. L-Serine Ammonia-Lyase, EC 4.2.1.13, 4.3.1.17, 4.3.1.19
   L-Serine -> NH3 + Pyruvate  (cytosol)
   Genes: hpy:HP0132

8. Serine--Pyruvate Aminotransferase, EC 2.6.1.51
   Pyruvate + L-Serine <-> L-Alanine + Hydroxypyruvate  (cytosol)
   Genes: pur:AOC03_11545

9. Serine--Glyoxylate Aminotransferase, EC 2.6.1.45
   Glyoxalate + L-Serine <-> Hydroxypyruvate + Glycine  (cytosol)
   Genes: pur:AOC03_11545

10. Glycine Transaminase, EC 2.6.1.4, 2.6.1.44
   L-Glutamate + Glyoxalate <-> 2-Oxoglutarate + Glycine  (cytosol)
   Genes: pur:AOC03_11545

11. 5,10-Methylenetetrahydrofolate:glycine hydroxymethyltransferase, EC 2.1.2.1
   L-Serine + Tetrahydrofolate <-> H2O + Glycine + 5-10-Methylenetetrahydrofolate  (cytosol)
   Genes: hpy:HP0183

12. D-Glycerate Dehydrogenase, EC 1.1.1.26, 1.1.1.29, 1.1.1.81
   Glycerate + NAD <-> NADH + H+ + Hydroxypyruvate  (cytosol)
   Genes: heo:C694_00470

13. Tryptophan Synthase, EC 4.2.1.20
   L-Serine + Indoleglycerol phosphate <-> H2O + L-Tryptophan + Glyceraldehyde3-phosphate  (cytosol)
   Genes: hpy:HP1277 or hpy:HP1278

14. Cdp-Diacylglycerol:L-Serine 3-Phosphatidyltransferase, EC 2.7.8.8
   L-Serine + CDP-diacylglycerol <-> CMP + H+ + ps_BS  (cytosol)
   Genes: hpy:HP1071

15. Phosphoglycerate Dehydrogenase, EC 1.1.1.95
   NAD + 3-Phosphoglycerate <-> 3-Phosphonooxypyruvate + NADH + H+  (cytosol)
   Genes: hpy:HP0397

16. ATP:L-homoserine O-phosphotransferase, EC 2.7.1.39
   ATP + L-Homoserine -> ADP + H+ + O-Phospho-L-homoserine  (cytosol)
   Genes: hpy:HP1050

17. O-Phospho-L-homoserine phospho-lyase (adding water), EC 4.2.3.1, 4.2.99.2
   O-Phospho-L-homoserine + H2O -> Phosphate + L-Threonine  (cytosol)
   Genes: hpy:HP0098